De Novo Triacylglycerol Biosynthesis TG(10:0/16:0/16:0) (SMP0108467, PW109509)

Organism: Bos taurus
Category: Metabolic

Summary:
A triglyceride (TG, triacylglycerol, TAG, or triacylglyceride) is an ester derived from glycerol and three fatty acids. Triglycerides are the main constituents of body fat in humans and other animals, as well as vegetable fat. They are also present in the blood to enable the bidirectional transference of adipose fat and blood glucose from the liver, and are a major component of human skin oils (Wikipedia). De novo biosynthesis of triglycerides is also known as the phosphatidic acid pathway, and it is mainly associated with the liver and adipose tissue. All membrane-localized enzymes are coloured dark green in the image. First, dihydroxyacetone phosphate (or glycerone phosphate) from glycolysis is used by the cytosolic enzyme glycerol-3-phosphate dehydrogenase [NAD(+)] to synthesize sn-glycerol 3-phosphate. Second, the mitochondrial outer membrane enzyme glycerol-3-phosphate acyltransferase esterifies an acyl-group to the sn-1 position of sn-glycerol 3-phosphate to form 1-acyl-sn-glycerol 3-phosphate (lysophosphatidic acid or LPA). The next three steps are localized to the endoplasmic reticulum membrane. The enzyme 1-acyl-sn-glycerol-3-phosphate acyltransferase converts LPA into phosphatidic acid (1,2-diacyl-sn-glycerol 3-phosphate) by esterifying an acyl-group to the sn-2 position of the glycerol backbone. Next, magnesium-dependent phosphatidate phosphatase catalyzes the conversion of phosphatidic acid into diacylglycerol. Last, the enzyme diacylglycerol O-acyltransferase synthesizes triacylglycerol from diacylglycerol and a fatty acyl-CoA.

Proteins:
Glycerol-3-phosphate dehydrogenase [NAD(+)], cytoplasmic (GPD1, Q5EA88); Dihydroxyacetone phosphate acyltransferase (GNPAT, A4IF87); Lipin 1 (LPIN1, E1BPE8); Diacylglycerol O-acyltransferase 1 (DGAT1, Q8MK44); 1-acyl-sn-glycerol-3-phosphate acyltransferase alpha (AGPAT1, Q95JH2)

Metabolites:
Coenzyme A; DG(10:0/16:0/0:0); Decanoyl-CoA; Dihydroxyacetone phosphate; Glycerol 3-phosphate; Hydrogen Ion; LPA(10:0/0:0); NAD; NADH; PA(10:0/16:0); Palmityl-CoA; Phosphate; TG(10:0/16:0/16:0); Water

Reactions and transport:
1. NADH + Dihydroxyacetone phosphate + Hydrogen Ion => NAD + Glycerol 3-phosphate; enzyme: Glycerol-3-phosphate dehydrogenase [NAD(+)], cytoplasmic (GPD1)
2. Decanoyl-CoA + Glycerol 3-phosphate => Coenzyme A + LPA(10:0/0:0); enzyme: Dihydroxyacetone phosphate acyltransferase (GNPAT)
3. Transport: LPA(10:0/0:0) [Mitochondrial Outer Membrane] => LPA(10:0/0:0) [Endoplasmic Reticulum Membrane]
4. Palmityl-CoA + LPA(10:0/0:0) => Coenzyme A + PA(10:0/16:0); enzyme: 1-acyl-sn-glycerol-3-phosphate acyltransferase alpha (AGPAT1)
5. Water + PA(10:0/16:0) => DG(10:0/16:0/0:0) + Phosphate; enzyme: Lipin 1 (LPIN1)
6. DG(10:0/16:0/0:0) + Palmityl-CoA => Coenzyme A + TG(10:0/16:0/16:0); enzyme: Diacylglycerol O-acyltransferase 1 (DGAT1)

Linked pathways:
Glycolysis via Dihydroxyacetone phosphate